1134687.230 (emmamglass/ProbioticsAndWomensHealth): Tryptophan metabolism
Organism: Klebsiella michiganensis
17 reactions and 24 genes.
The model file names no subsystems; reactions are grouped by the subsystem or pathway that their identifiers have in BiGG, VMH, KEGG or MetaCyc, so a group may be only a fragment of its pathway.
The model names genes by KEGG entries, such as koc:AB185_15895. These are probably homologs, not this organism's own genes.

1. Hydorogen-peroxide:hydrogen-peroxide oxidoreductase (rxn11962_c), EC 1.11.1.21, 1.11.1.6
   2 3-Hydroxyanthranilate + 4 O2 → 2 O2- + Cinnavalininate + 2 H2O2 + 2 H+  (cytosol)
   Genes: koc:AB185_15895 or koc:AB185_23975 or koc:AB185_22430

2. Indole Acetamide Hydrolase (rxn38702_c), EC 3.5.1.4
   Indole-3-acetamide + H2O → NH3 + Indoleacetate  (cytosol)
   Genes: koc:AB185_32610 or cad:Curi_c17470 or lxl:KDY119_03100 or lagg:B0E33_10030 or mvq:MYVA_1393 or koc:AB185_28430 or koc:AB185_22745

3. Indole-3-acetaldehyde:NAD+ oxidoreductase (rxn31901_c), EC 1.2.1.3
   Indoleacetaldehyde + H2O + NAD ⇌ Indoleacetate + NADH + 2 H+  (cytosol)
   Genes: sld:T261_0279

4. Indole-3-acetamide hydro-lyase (rxn02823_c), EC 4.2.1.84
   Indole-3-acetamide ⇌ 3-Indoleacetonitrile + H2O  (cytosol)
   Genes: koe:A225_2967 or kox:KOX_20500 or paut:Pdca_63250

5. 2-Aminomuconate Aminohydrolase (rxn02743_c), EC 3.5.99.5
   o-Aminomuconate + H2O → NH3 + 4-Oxalocrotonate  (cytosol)
   Genes: ctm:Cabther_A0369 or mvd:AWU67_16695 or sufl:FIL70_14010

6. Indolepyruvate Decarboxylase (rxn18925_c), EC 4.1.1.43, 4.1.1.74
   Indolepyruvate + H+ ⇌ CO2 + Indoleacetaldehyde  (cytosol)
   Genes: koc:AB185_15375

7. 3-Hydroxykynurenamine:Oxygen Oxidoreductase(Deaminating)(Flavin-Containing) (rxn03358_c), EC 1.4.3.4
   3-Hydroxykynurenamine + O2 → Quinoline-4,8-diol + NH3 + H2O2  (cytosol)
   Genes: puv:PUV_21080

8. L-Tryptophan Indole-Lyase (Deaminating; Pyruvate-Forming) (rxn00473_c), EC 4.1.99.1
   L-Tryptophan + H2O ⇌ indol + NH3 + Pyruvate  (cytosol)
   Genes: koe:A225_0649

9. 2-Oxoadipate Dehydrogenase Complex (rxn33618_c), EC 1.2.4.2, 1.8.1.4, 2.3.1.61
   NAD + CoA + 2-Oxoadipate ⇌ NADH + CO2 + Glutaryl-CoA  (cytosol)
   Genes: kox:KOX_14590

10. Aromatic-L-amino-acid decarboxylase (rxn32690_c), EC 4.1.1.105, 4.1.1.28
   L-Tryptophan + H+ → CO2 + Tryptamine  (cytosol)
   Genes: mag:amb2852

11. Tryptamine:Oxygen Oxidoreductase(Deaminating) (rxn31773_c), EC 1.4.3.22, 1.4.3.4, 1.4.3.6
   Tryptamine + H2O + O2 → NH3 + H2O2 + Indoleacetaldehyde  (cytosol)
   Genes: puv:PUV_21080

12. 5-Hydroxykynurenamine decarboxy-lyase (rxn03360_c), EC 4.1.1.28
   5-Hydroxykynurenine + H+ → CO2 + 5-Hydroxykynurenamine  (cytosol)
   Genes: mag:amb2852

13. 5-Hydroxykynurenamine:Oxygen Oxidoreductase(Deaminating)(Flavin-Containing) (rxn03359_c), EC 1.4.3.4
   5-Hydroxykynurenamine + O2 → Quinoline-4,6-diol + NH3 + H2O2  (cytosol)
   Genes: puv:PUV_21080

14. 5-Hydroxy-L-tryptophan decarboxy-lyase (rxn01948_c), EC 4.1.1.28
   5-Hydroxy-L-tryptophan + H+ → Serotonin + CO2  (cytosol)
   Genes: mag:amb2852

15. Acetyl-CoA:aralkylamine N-acetyltransferase (rxn02084_c), EC 2.3.1.87
   Serotonin + Acetyl-CoA → N-Acetylserotonin + CoA + H+  (cytosol)
   Genes: dalk:DSCA_18470 or ror:RORB6_06255

16. Serotonin Oxidase (rxn21114_c), EC 1.4.3.4
   H2O + O2 + Serotonin → NH3 + H2O2 + 5-Hydroxyindoleacetaldehyde  (cytosol)
   Genes: puv:PUV_21080

17. 5-Hydroxyindoleacetaldehyde:NAD+ oxidoreductase (rxn33432_c), EC 1.2.1.3
   5-Hydroxyindoleacetaldehyde + H2O + NAD ⇌ 5-Hydroxyindoleacetate + NADH + 2 H+  (cytosol)
   Genes: sld:T261_0279

Genes: sld:T261_0279, koc:AB185_15895, koc:AB185_23975, koc:AB185_22430, koc:AB185_32610, cad:Curi_c17470, lxl:KDY119_03100, lagg:B0E33_10030, mvq:MYVA_1393, koc:AB185_28430, koc:AB185_22745, dalk:DSCA_18470, ror:RORB6_06255, koe:A225_2967, kox:KOX_20500, paut:Pdca_63250, ctm:Cabther_A0369, mvd:AWU67_16695, sufl:FIL70_14010, koc:AB185_15375, puv:PUV_21080, koe:A225_0649, kox:KOX_14590, mag:amb2852